Cardiolipin Biosynthesis CL(22:6(4Z,7Z,10Z,13Z,16Z,19Z)/16:1(9Z)/18:1(9Z)/22:6(4Z,7Z,10Z,13Z,16Z,19Z)) (SMP0237176)

Organism: Homo sapiens
Category: Metabolite Pathway / Metabolic

Description
Cardiolipin (CL) is an important component of the inner mitochondrial membrane where it constitutes about 20% of the total lipid composition. It is essential for the optimal function of numerous enzymes that are involved in mitochondrial energy metabolism (Wikipedia). Cardiolipin biosynthesis occurs mainly in the mitochondria, but there also exists an alternative synthesis route for CDP-diacylglycerol that takes place in the endoplasmic reticulum. This second route may supplement this pathway. All membrane-localized enzymes are coloured dark green in the image. First, dihydroxyacetone phosphate (or glycerone phosphate) from glycolysis is used by the cytosolic enzyme glycerol-3-phosphate dehydrogenase [NAD(+)] to synthesize sn-glycerol 3-phosphate. Second, the mitochondrial outer membrane enzyme glycerol-3-phosphate acyltransferase esterifies an acyl-group to the sn-1 position of sn-glycerol 3-phosphate to form 1-acyl-sn-glycerol 3-phosphate (lysophosphatidic acid or LPA). Third, the enzyme 1-acyl-sn-glycerol-3-phosphate acyltransferase converts LPA into phosphatidic acid (PA or 1,2-diacyl-sn-glycerol 3-phosphate) by esterifying an acyl-group to the sn-2 position of the glycerol backbone. PA is then transferred to the inner mitochondrial membrane to continue cardiolipin synthesis. Fourth, magnesium-dependent phosphatidate cytidylyltransferase catalyzes the conversion of PA into CDP-diacylglycerol. Fifth, CDP-diacylglycerol--glycerol-3-phosphate 3-phosphatidyltransferase synthesizes phosphatidylglycerophosphate (PGP). Sixth, phosphatidylglycerophosphatase and protein-tyrosine phosphatase dephosphorylates PGP to form phosphatidylglycerol (PG). Last, cardiolipin synthase catalyzes the synthesis of cardiolipin by transferring a phosphatidyl group from a second CDP-diacylglycerol to PG. It requires a divalent metal cation cofactor.

Proteins
Glycerol-3-phosphate dehydrogenase [NAD(+)], cytoplasmic (GPD1, P21695); 1-Acyl-sn-glycerol-3-phosphate acyltransferase epsilon (AGPAT5, Q9NUQ2); Phosphatidate cytidylyltransferase 2 (CDS2, O95674); CDP-diacylglycerol--glycerol-3-phosphate 3-phosphatidyltransferase, mitochondrial (PGS1, Q32NB8); Phosphatidylglycerophosphatase and protein-tyrosine phosphatase 1 (PTPMT1, Q8WUK0); Cardiolipin synthase (CRLS1, Q9UJA2); Glycerol-3-phosphate acyltransferase

Genes in the diagram
GPAM

Metabolites
CDP-DG(18:1(9Z)/22:6(4Z,7Z,10Z,13Z,16Z,19Z)); CDP-DG(22:6(4Z,7Z,10Z,13Z,16Z,19Z)/16:1(9Z)); Coenzyme A; Cytidine monophosphate; Cytidine triphosphate; Dihydroxyacetone phosphate; Docosahexaenoyl-CoA; Glycerol 3-phosphate; Hydrogen Ion; LysoPA(22:6(4Z,7Z,10Z,13Z,16Z,19Z)/0:0); NAD; NADH; PA(22:6(4Z,7Z,10Z,13Z,16Z,19Z)/16:1(9Z)); Palmitoleyl-CoA; PG(16:0/16:0); PGP(22:6(4Z,7Z,10Z,13Z,16Z,19Z)/16:1(9Z)); Phosphate; Pyrophosphate; Water

Reactions among these elements
1. Dihydroxyacetone phosphate + NADH => Glycerol 3-phosphate + NAD; enzyme: Glycerol-3-phosphate dehydrogenase [NAD(+)], cytoplasmic (GPD1)
2. Docosahexaenoyl-CoA + Glycerol 3-phosphate => Coenzyme A + LysoPA(22:6(4Z,7Z,10Z,13Z,16Z,19Z)/0:0); enzyme: Glycerol-3-phosphate acyltransferase (GPAM)
3. LysoPA(22:6(4Z,7Z,10Z,13Z,16Z,19Z)/0:0) + Palmitoleyl-CoA => PA(22:6(4Z,7Z,10Z,13Z,16Z,19Z)/16:1(9Z)) + Coenzyme A; enzyme: 1-Acyl-sn-glycerol-3-phosphate acyltransferase epsilon (AGPAT5)
4. Cytidine triphosphate + PA(22:6(4Z,7Z,10Z,13Z,16Z,19Z)/16:1(9Z)) => Pyrophosphate + CDP-DG(22:6(4Z,7Z,10Z,13Z,16Z,19Z)/16:1(9Z)); enzyme: Phosphatidate cytidylyltransferase 2 (CDS2)
5. CDP-DG(22:6(4Z,7Z,10Z,13Z,16Z,19Z)/16:1(9Z)) + Glycerol 3-phosphate => PGP(22:6(4Z,7Z,10Z,13Z,16Z,19Z)/16:1(9Z)) + Cytidine monophosphate; enzyme: CDP-diacylglycerol--glycerol-3-phosphate 3-phosphatidyltransferase, mitochondrial (PGS1)

References
PMID 16678169, PMID 21173190, PMID 22409430, PMID 16460752, PMID 24549054, PMID 7772607, PMID 14702039, PMID 17974005